A KEGG organism pathway
Organism: Afipia carboxidovorans OM5 (Goettingen) (Prokaryotes > Bacteria > Alphaproteobacteria > Afipia)
Projected from a reference pathway through KEGG orthologs, so not all of it need apply to this organism.

Reactions:
* 1-Acyl-sn-glycerol 3-phosphate => Phosphatidate. Phosphatidate + CoA <=> 1-Acyl-sn-glycerol 3-phosphate + Acyl-CoA (R02241, EC 2.3.1.51). Catalysed by 1-acyl-sn-glycerol-3-phosphate acyltransferase: OCA5_c31830.
* Glycerol => sn-Glycerol 3-phosphate. ATP + Glycerol <=> ADP + sn-Glycerol 3-phosphate (R00847, EC 2.7.1.30). Catalysed by glycerol kinase: glpK (OCA5_c06910).
* Acyl phosphate + sn-Glycerol 3-phosphate => 1-Acyl-sn-glycerol 3-phosphate. Acyl phosphate + sn-Glycerol 3-phosphate <=> 1-Acyl-sn-glycerol 3-phosphate + Orthophosphate (R12241, EC 2.3.1.275). Catalysed by acyl phosphate:glycerol-3-phosphate acyltransferase: plsY (OCA5_c22230).
* 1,2-Diacyl-sn-glycerol => 1,2-Diacyl-3-alpha-D-glucosyl-sn-glycerol. UDP-glucose + 1,2-Diacyl-sn-glycerol <=> UDP + 1,2-Diacyl-3-alpha-D-glucosyl-sn-glycerol (R10850, EC 2.4.1.337). Catalysed by 1,2-diacylglycerol 3-alpha-glucosyltransferase/glucuronosyltransferase: mgtA (OCA5_c26300).
* D-Glyceraldehyde <=> D-Glycerate. D-Glyceraldehyde + NAD+ + H2O <=> D-Glycerate + NADH + H+ (R01752, EC 1.2.1.3). Catalysed by aldehyde dehydrogenase (NAD+): dhaS (OCA5_c28640).
* D-Glycerate => 2-Phospho-D-glycerate. D-Glycerate + ATP <=> 2-Phospho-D-glycerate + ADP (R08572, EC 2.7.1.165). Catalysed by glycerate 2-kinase: ttuD (OCA5_c06890).
* Glycerol <=> D-Glyceraldehyde. Glycerol + NADP+ <=> D-Glyceraldehyde + NADPH + H+ (R01041, EC 1.1.1.2). Catalysed by alcohol dehydrogenase (NADP+): OCA5_c24820.
* Acyl-[acyl-carrier protein] => Acyl phosphate. Acyl-[acyl-carrier protein] + Orthophosphate <=> Acyl phosphate + Acyl-carrier protein (R12240, EC 2.3.1.274). Catalysed by phosphate acyltransferase: plsX (OCA5_c21430).

The pathway described above: Glycerolipid metabolism - Afipia carboxidovorans OM5 (Goettingen)
KEGG pathway ocg00561
Class: Metabolism > Lipid metabolism
